RA8 (SystemsBioinformatics/pub-data): L-leucine degradation I
Organism: Pseudomonas putida KT2440
6 reactions and 12 genes.

- (S)-3-hydroxy-3-methylglutaryl-CoA → acetoacetate + acetyl-CoA in the system. hydroxymethylglutaryl-CoA lyase (EC 4.1.3.4), encoded by PP_3394 or PP_3540.
- (S)-3-hydroxy-3-methylglutaryl-CoA ⇌ 3-methylglutaconyl-CoA + H2O in the system. methylglutaconyl-CoA hydratase;3-methylglutaconyl-CoA hydratase;methylglutaconyl-CoA hydratase, mitochondrial (EC 4.2.1.18), encoded by PP_4066.
- 2-oxoglutarate + L-leucine ⇌ 4-methyl-2-oxopentanoate + L-glutamate in the system. leucine transaminase;L-leucine:2-oxoglutarate aminotransferas;L-leucine:2-oxoglutarate aminotransferase;leucine aminotransferase (EC 2.6.1.6, 2.6.1.42), encoded by PP_1972 or PP_3590.
- 4-methyl-2-oxopentanoate + coenzyme A + NAD+ → CO2 + isovaleryl-CoA + NADH in the system. 4-methyl-2-oxopentanoate dehydrogenase, encoded by PP_4187 or PP_4403 or PP_4404.
- ETF-Oxidized + isovaleryl-CoA + H+ → 3-methylcrotonyl-CoA + ETF-Reduced in the system. isovaleryl-CoA:FAD oxidoreductase;isovaleryl-CoA dehydrogenase (EC 1.3.8.4), encoded by PP_4064 or PP_4780.
- 3-methylcrotonyl-CoA + ATP + hydrogencarbonate → ADP + H+ + phosphate + 3-methylglutaconyl-CoA in the system. 3-methylcrotonyl-CoA carboxylase (EC 6.4.1.4), encoded by PP_4065 or PP_4067.